ubiquinol-8 biosynthesis (prokaryotic) in an organism or community that the file does not name
Subsystem of L_lactis_NZ9000 (DriesClose/Validation-PaRMMoSaHN), a genome-scale metabolic model of an organism or community that the file does not name. It holds 4 reactions and 1 gene.

1. rxn03391 (rxn03391_c0), EC 2.1.1.201
   S-Adenosyl-L-methionine + 2-Hexaprenyl-6-methoxy-1,4-benzoquinone => H+ + S-Adenosyl-homocysteine + 2-Hexaprenyl-3-methyl-6-methoxy-1,4-benzoquinone  (cytosol)
   Genes: KDHFCO_03975

2. rxn03397_c0, EC 2.1.1.201
   S-Adenosyl-L-methionine + 2-Octaprenyl-6-methoxy-1,4-benzoquinone => H+ + S-Adenosyl-homocysteine + 2-Octaprenyl-3-methyl-6-methoxy-1,4-benzoquinone  (cytosol)
   Genes: KDHFCO_03975

3. 2-Octaprenyl-6-methoxy-benzoquinol methylase (rxn09039_c0), EC 2.1.1.201
   S-Adenosyl-L-methionine + 2-Octaprenyl-6-methoxy-1,4-benzoquinol => H+ + S-Adenosyl-homocysteine + 2-Octaprenyl3-methyl-6-methoxy- 1,4-benzoquinol  (cytosol)
   Genes: KDHFCO_03975

4. R08774 (rxn15783_c0), EC 2.1.1.201
   S-Adenosyl-L-methionine + 2-Polyprenyl-6-methoxy-1,4-benzoquinone => H+ + S-Adenosyl-homocysteine + 2-Polyprenyl-3-methyl-6-methoxy-1,4-benzoquinone  (cytosol)
   Genes: KDHFCO_03975